bile acids degradation in Eubacterium limosum
Subsystem of Generated by homology with MetaCyc database (JunGeng/Microbiota-D3), a genome-scale metabolic model of Eubacterium limosum. It holds 5 reactions and 3 genes.

- glycocholate + H2O -> cholate + glycine in the system. glycocholate hydrolase (EC 3.5.1.24), encoded by bsh.
- 12alpha-hydroxy-3-oxochol-4,6-dien-24-oyl-CoA + NADH + H+ -> 12alpha-hydroxy-3-oxochol-4-en-24-oyl-CoA + NAD+ in the system. 12alpha-hydroxy-3-oxochol-4,6-dien-24-oyl-CoA 6-reductase (EC 1.3.1.114), encoded by B2M23_RS19200 or WP_081571248.1.
- 12alpha-hydroxy-3-oxochol-4-en-24-oyl-CoA + NADH + H+ -> 12alpha-hydroxy-3-oxocholan-24-oyl-CoA + NAD+ in the system. 12alpha-hydroxy-3-oxochol-4-en-24-oyl-CoA 4-reductase (EC 1.3.1.114), encoded by B2M23_RS19200 or WP_081571248.1.
- 3-oxochol-4,6-dien-24-oyl-CoA + NADH + H+ -> 3-oxochol-4-en-24-oyl-CoA + NAD+ in the system. 3-oxochol-4,6-dien-24-oyl-CoA 6-reductase (EC 1.3.1.114), encoded by B2M23_RS19200 or WP_081571248.1.
- 3-oxochol-4-en-24-oyl-CoA + NADH + H+ -> 3-oxocholan-24-oyl-CoA + NAD+ in the system. 3-oxochol-4-en-24-oyl-CoA 4-reductase (EC 1.3.1.114), encoded by B2M23_RS19200 or WP_081571248.1.